Pathway: Pantothenate and CoA biosynthesis - Bacillus amyloliquefaciens TA208
KEGG pathway baz00770
Organism: Bacillus amyloliquefaciens TA208 (Prokaryotes > Bacteria > Bacilli > Bacillus)
Projected from a reference pathway through KEGG orthologs, so not all of it need apply to this organism.
Class: Metabolism > Metabolism of cofactors and vitamins

Pantothenate biosynthesis, valine/L-aspartate => pantothenate (module M00119, complete in this genome)
1. L-Valine <=> 3-Methyl-2-oxobutanoic acid. L-Valine + 2-Oxoglutarate <=> 3-Methyl-2-oxobutanoic acid + L-Glutamate (R01214, EC 2.6.1.42). Catalysed by branched-chain amino acid aminotransferase: ybgE (BAMTA208_01120), ilvK (BAMTA208_19500).
2. 3-Methyl-2-oxobutanoic acid => 2-Dehydropantoate. 5,10-Methylenetetrahydrofolate + 3-Methyl-2-oxobutanoic acid + H2O <=> Tetrahydrofolate + 2-Dehydropantoate (R01226, EC 2.1.2.11). Catalysed by 3-methyl-2-oxobutanoate hydroxymethyltransferase: panB (BAMTA208_05755).
3. 2-Dehydropantoate <=> (R)-Pantoate. (R)-Pantoate + NADP+ <=> 2-Dehydropantoate + NADPH + H+ (R02472, EC 1.1.1.169). Catalysed by 2-dehydropantoate 2-reductase: ylbQ (BAMTA208_09595), apbA (BAMTA208_11220), panE (BAMTA208_09930).
4. New starting compound: L-Aspartate => beta-Alanine. L-Aspartate <=> beta-Alanine + CO2 (R00489, EC 4.1.1.11). Catalysed by aspartate 1-decarboxylase: panD (BAMTA208_05765).
5. (R)-Pantoate + beta-Alanine => Pantothenate. ATP + (R)-Pantoate + beta-Alanine <=> AMP + Diphosphate + Pantothenate (R02473, EC 6.3.2.1). Catalysed by pantoate--beta-alanine ligase: panC (BAMTA208_05760).

Coenzyme A biosynthesis, pantothenate => CoA (module M00120, complete in this genome)
1. Pantothenate => D-4'-Phosphopantothenate. ATP + Pantothenate <=> ADP + D-4'-Phosphopantothenate (R03018, EC 2.7.1.33). Catalysed by type I pantothenate kinase: coaA (BAMTA208_12170); type III pantothenate kinase: coaX (BAMTA208_00355).
2. D-4'-Phosphopantothenate => (R)-4'-Phosphopantothenoyl-L-cysteine. CTP + D-4'-Phosphopantothenate + L-Cysteine <=> CMP + Diphosphate + (R)-4'-Phosphopantothenoyl-L-cysteine (R04231, EC 6.3.2.5). Catalysed by phosphopantothenoylcysteine decarboxylase / phosphopantothenate---cysteine ligase: coaBC (BAMTA208_09295).
3. (R)-4'-Phosphopantothenoyl-L-cysteine => Pantetheine 4'-phosphate. (R)-4'-Phosphopantothenoyl-L-cysteine <=> Pantetheine 4'-phosphate + CO2 (R03269, EC 4.1.1.36). Catalysed by phosphopantothenoylcysteine decarboxylase / phosphopantothenate---cysteine ligase: coaBC.
4. Pantetheine 4'-phosphate <=> Dephospho-CoA. ATP + Pantetheine 4'-phosphate <=> Diphosphate + Dephospho-CoA (R03035, EC 2.7.7.3). Catalysed by pantetheine-phosphate adenylyltransferase: coaD (BAMTA208_09640).
5. Dephospho-CoA => CoA. ATP + Dephospho-CoA <=> ADP + CoA (R00130, EC 2.7.1.24). Catalysed by dephospho-CoA kinase: coaE (BAMTA208_14270).

Further reactions
  3-Aminopropanal => beta-Alanine. 3-Aminopropanal + NAD+ + H2O <=> beta-Alanine + NADH + H+ (R00904, EC 1.2.1.3). Catalysed by aldehyde dehydrogenase (NAD+): dhaS (BAMTA208_07510), aldX (BAMTA208_20080).
  CoA + Apo-[acyl-carrier protein] => Acyl-carrier protein + Adenosine 3',5'-bisphosphate. CoA + Apo-[acyl-carrier protein] <=> Adenosine 3',5'-bisphosphate + Acyl-carrier protein (R01625, EC 2.7.8.7, 2.7.8.-). Catalysed by holo-[acyl-carrier protein] synthase: acpS (BAMTA208_02235); 4'-phosphopantetheinyl transferase: sfp (BAMTA208_01605).
  Pyruvate => (S)-2-Acetolactate. (S)-2-Acetolactate + CO2 <=> 2 Pyruvate (R00226, EC 2.2.1.6). Catalysed by acetolactate synthase I/II/III large subunit: alsS (BAMTA208_18240), ilvB (BAMTA208_13900); acetolactate synthase I/III small subunit: ilvH (BAMTA208_13895).
  (S)-2-Acetolactate => (R)-2,3-Dihydroxy-3-methylbutanoate. (R)-2,3-Dihydroxy-3-methylbutanoate + NADP+ <=> (S)-2-Acetolactate + NADPH + H+ (R04439, EC 1.1.1.86). Catalysed by ketol-acid reductoisomerase: ilvC (BAMTA208_13890).
  (R)-2,3-Dihydroxy-3-methylbutanoate => 3-Methyl-2-oxobutanoic acid. (R)-2,3-Dihydroxy-3-methylbutanoate <=> 3-Methyl-2-oxobutanoic acid + H2O (R04441, EC 4.2.1.9). Catalysed by dihydroxy-acid dehydratase: ilvD (BAMTA208_07065).
  Pantetheine => Pantetheine 4'-phosphate. ATP + Pantetheine <=> ADP + Pantetheine 4'-phosphate (R02971, EC 2.7.1.33). Catalysed by type I pantothenate kinase: coaA; type III pantothenate kinase: coaX.
  N-((R)-Pantothenoyl)-L-cysteine => (R)-4'-Phosphopantothenoyl-L-cysteine. ATP + N-((R)-Pantothenoyl)-L-cysteine <=> ADP + (R)-4'-Phosphopantothenoyl-L-cysteine (R04391, EC 2.7.1.33). Catalysed by type I pantothenate kinase: coaA; type III pantothenate kinase: coaX.

Modules complete in this genome
  Valine/isoleucine biosynthesis, pyruvate => valine / 2-oxobutanoate => isoleucine (M00019)
  Pantothenate biosynthesis, valine/L-aspartate => pantothenate (M00119)
  Coenzyme A biosynthesis, pantothenate => CoA (M00120)
